Folate Metabolism in an organism or community that the file does not name
Subsystem of CP050291 (sDiegoMart/coralme), a genome-scale metabolic model of an organism or community that the file does not name. It holds 9 reactions and 15 genes.
The model file names no subsystems; reactions are grouped by the subsystem or pathway that their identifiers have in BiGG, VMH, KEGG or MetaCyc, so a group may be only a fragment of its pathway.

- H2O + NAD+ + Glycolaldehyde -> 2 H+ + NADH + Glycolate in the cytosol. Glycolaldehyde dehydrogenase (EC 1.2.1.21, 1.2.1.-), encoded by G_PA14_11810 or G_PA14_11810.
- ATP + 2 Amino 4 hydroxy 6 hydroxymethyl 7 8 dihydropteridine -> H+ + AMP + 2 Amino 4 hydroxy 6 hydroxymethyl 7 8 dihydropteridine diphosphate in the cytosol. 2-amino-4-hydroxy-6-hydroxymethyldihydropteridine diphosphokinase (EC 2.7.6.3), encoded by G_PA14_62570 or G_PA14_07600.
- 4-Aminobenzoate + 2 Amino 4 hydroxy 6 hydroxymethyl 7 8 dihydropteridine diphosphate -> Diphosphate + Dihydropteroate in the cytosol. Dihydropteroate synthase (EC 2.5.1.15), encoded by G_PA14_62850.
- 10-Formyltetrahydrofolate + H2O -> H+ + Formate + 5,6,7,8-Tetrahydrofolate in the cytosol. Formyltetrahydrofolate deformylase (EC 3.5.1.10), encoded by G_PA14_56060 or G_PA14_71530.
- NAD+ + Glycine + 5,6,7,8-Tetrahydrofolate -> Ammonium + NADH + CO2 + 5,10-Methylenetetrahydrofolate in the cytosol. Glycine Cleavage System (EC 1.4.4.2, 1.8.1.4, 2.1.2.10), encoded by (G_PA14_68860 and G_PA14_68850 and G_PA14_68870 and G_PA14_43970) or (G_PA14_32985 and G_PA14_33000 and G_PA14_33040 and G_PA14_43970).
- 2 H+ + NADPH + 5,10-Methylenetetrahydrofolate -> NADP+ + 5-Methyltetrahydrofolate in the cytosol. 5 10 methylenetetrahydrofolatereductase  NADPH (EC 1.5.1.20), encoded by G_PA14_05590.
- NADP+ + 5,10-Methylenetetrahydrofolate <-> NADPH + 5,10-Methenyltetrahydrofolate in the cytosol. Methylenetetrahydrofolate dehydrogenase (NADP) (EC 1.5.1.5, 3.5.4.9), encoded by G_PA14_41350.
- H2O + 5,10-Methenyltetrahydrofolate <-> 10-Formyltetrahydrofolate + H+ in the cytosol. Methenyltetrahydrofolate cyclohydrolase (EC 1.5.1.15, 3.5.4.9, 1.5.1.5), encoded by G_PA14_41350.
- 2 H+ + NADH + 5,10-Methylenetetrahydrofolate -> NAD+ + 5-Methyltetrahydrofolate in the cytosol. 5,10-methylenetetrahydrofolate reductase (NADH) (EC 1.5.1.20), encoded by G_PA14_05590.

Genes: G_PA14_62850, G_PA14_56060, G_PA14_71530, G_PA14_11810, G_PA14_62570, G_PA14_07600, G_PA14_41350, G_PA14_05590, G_PA14_68860, G_PA14_68850, G_PA14_68870, G_PA14_43970, G_PA14_32985, G_PA14_33000, G_PA14_33040